Generated by homology with MetaCyc database (JunGeng/Microbiota-D3): toxoflavin biosynthesis
Organism: Clostridium sp. HGF2
4 reactions and 3 genes.

reaction | equation | compartment | EC | gene rule | PMID
GTP-CYCLOHYDRO-II-RXN: GTP cyclohydrolase II | GTP + 3 H2O -> 2,5-diamino-6-(5-phospho-D-ribosylamino)pyrimidin-4(3H)-one + formate + diphosphate + 2 H+ | system | 3.5.4.25 | WP_008394621.1 | -
RIBOFLAVINSYNDEAM-RXN: diaminohydroxyphosphoribosylaminopyrimidine deaminase | 2,5-diamino-6-(5-phospho-D-ribosylamino)pyrimidin-4(3H)-one + H+ + H2O -> ammonium + 5-amino-6-(5-phospho-D-ribosylamino)uracil | system | 3.5.4.26 | WP_008690020.1 | -
RIBOFLAVINSYNREDUC-RXN: 5-amino-6-(5-phosphoribosylamino)uracil reductase | 5-amino-6-(5-phospho-D-ribosylamino)uracil + NADPH + H+ -> 5-amino-6-(5-phospho-D-ribitylamino)uracil + NADP+ | system | 1.1.1.193 | WP_008690020.1 | -
RIBOPHOSPHAT-RXN: 5-amino-6-(5-phospho-D-ribitylamino)uracil phosphatase | 5-amino-6-(5-phospho-D-ribitylamino)uracil + H2O -> 5-amino-6-(D-ribitylamino)uracil + phosphate | system | 3.1.3.104 | WP_009588141.1 | -